One carbon pool by folate in Acinetobacter baumannii strain 470.3044
Subsystem of iCN718 strain model 470.3044, a genome-scale metabolic model of Acinetobacter baumannii strain 470.3044. It holds 9 reactions and 7 genes.

1. Methylenetetrahydrofolate dehydrogenase (NADP) (MTHFD), EC 1.5.1.5
   5,10-Methylenetetrahydrofolate + Nicotinamide adenine dinucleotide phosphate ⇌ 5,10-Methenyltetrahydrofolate + Nicotinamide adenine dinucleotide phosphate - reduced  (cytosol)
   Genes: ABAYE0812

2. Methenyltetrahydrofolate cyclohydrolase (MTHFC), EC 1.5.1.15, 3.5.4.9
   H2O + 5,10-Methenyltetrahydrofolate → 10-Formyltetrahydrofolate + H+  (cytosol)
   Genes: ABAYE0812

3. Methenyltetrahydrofolate cyclohydrolase (MTHFC_1), EC 1.5.1.15, 3.5.4.9
   H2O + 5,10-Methenyltetrahydrofolate ⇌ 10-Formyltetrahydrofolate  (cytosol)
   Genes: ABAYE0812

4. Formyltetrahydrofolate deformylase (FTHFD), EC 3.5.1.10
   10-Formyltetrahydrofolate + H2O → Formate + H+ + 5,6,7,8-Tetrahydrofolate  (cytosol)
   Genes: ABAYE3322

5. Dihydrofolate reductase (DHFR), EC 1.5.1.3
   7,8-Dihydrofolate + H+ + Nicotinamide adenine dinucleotide phosphate - reduced ⇌ Nicotinamide adenine dinucleotide phosphate + 5,6,7,8-Tetrahydrofolate  (cytosol)
   Genes: ABAYE3315 or ABAYE3644

6. 5 10 methylenetetrahydrofolatereductase  NADPH (MTHFR3), EC 1.5.1.20
   2 H+ + 5,10-Methylenetetrahydrofolate + Nicotinamide adenine dinucleotide phosphate - reduced → 5-Methyltetrahydrofolate + Nicotinamide adenine dinucleotide phosphate  (cytosol)
   Genes: ABAYE1141 or ABAYE1792

7. 5,10-methylenetetrahydrofolate reductase (NADH) (MTHFR2), EC 1.5.1.20
   2 H+ + 5,10-Methylenetetrahydrofolate + Nicotinamide adenine dinucleotide - reduced ⇌ 5-Methyltetrahydrofolate + Nicotinamide adenine dinucleotide  (cytosol)
   Genes: ABAYE1141 or ABAYE1792

8. Thymidylate synthase (TMDS), EC 2.1.1.45
   DUMP C9H11N2O8P + 5,10-Methylenetetrahydrofolate → 7,8-Dihydrofolate + DTMP C10H13N2O8P  (cytosol)
   Genes: ABAYE3314

9. Dihydrofolate reductase (NAD+) (DHFR2i), EC 1.5.1.3
   7,8-Dihydrofolate + H+ + Nicotinamide adenine dinucleotide - reduced → Nicotinamide adenine dinucleotide + 5,6,7,8-Tetrahydrofolate  (cytosol)
   Genes: ABAYE3315 or ABAYE3644